# Biosynthesis of nucleotide sugars - Labilibaculum antarcticum
KEGG pathway mbas01250
Organism: Labilibaculum antarcticum (Prokaryotes > Bacteria > Bacteroidota > Labilibaculum)
The steps and any description are KEGG's general ones. This genome's genes are matched to them by orthology.
Class: Pathway map

[CMP-KDO biosynthesis, ribulose-5P => CMP-KDO (module M00063, complete in this genome)]
1) D-Ribulose 5-phosphate => D-Arabinose 5-phosphate. D-Arabinose 5-phosphate <=> D-Ribulose 5-phosphate (R01530, EC 5.3.1.13). Catalysed by arabinose-5-phosphate isomerase: ALGA_1321.
2) D-Arabinose 5-phosphate => 3-Deoxy-D-manno-octulosonate 8-phosphate. 3-Deoxy-D-manno-octulosonate 8-phosphate + Orthophosphate <=> Phosphoenolpyruvate + D-Arabinose 5-phosphate + H2O (R03254, EC 2.5.1.55). Catalysed by 2-dehydro-3-deoxyphosphooctonate aldolase (KDO 8-P synthase): ALGA_3126.
3) 3-Deoxy-D-manno-octulosonate 8-phosphate => 3-Deoxy-D-manno-octulosonate. 3-Deoxy-D-manno-octulosonate 8-phosphate + H2O <=> 3-Deoxy-D-manno-octulosonate + Orthophosphate (R03350, EC 3.1.3.45). Catalysed by 3-deoxy-D-manno-octulosonate 8-phosphate phosphatase (KDO 8-P phosphatase): ALGA_2615.
4) 3-Deoxy-D-manno-octulosonate => CMP-3-deoxy-D-manno-octulosonate. CTP + 3-Deoxy-D-manno-octulosonate <=> Diphosphate + CMP-3-deoxy-D-manno-octulosonate (R03351, EC 2.7.7.38). Catalysed by 3-deoxy-manno-octulosonate cytidylyltransferase (CMP-KDO synthetase): ALGA_2190.

[dTDP-L-Rha biosynthesis, Glc-1P => dTDP-L-Rha (module M00793, complete in this genome)]
1) D-Glucose 1-phosphate => dTDP-glucose. dTTP + D-Glucose 1-phosphate <=> Diphosphate + dTDP-glucose (R02328, EC 2.7.7.24). Catalysed by glucose-1-phosphate thymidylyltransferase: ALGA_0231, ALGA_1790, ALGA_3055.
2) dTDP-glucose => dTDP-4-oxo-6-deoxy-D-glucose. dTDP-glucose <=> dTDP-4-oxo-6-deoxy-D-glucose + H2O (R06513, EC 4.2.1.46). Catalysed by dTDP-glucose 4,6-dehydratase: ALGA_0227, ALGA_1942.
3) dTDP-4-oxo-6-deoxy-D-glucose <=> dTDP-4-dehydro-beta-L-rhamnose (R06514, EC 5.1.3.13). Catalysed by dTDP-4-dehydrorhamnose 3,5-epimerase: ALGA_0229, ALGA_3054.
4) dTDP-4-dehydro-beta-L-rhamnose => dTDP-L-rhamnose. dTDP-L-rhamnose + NADP+ <=> dTDP-4-dehydro-beta-L-rhamnose + NADPH + H+ (R02777, EC 1.1.1.133). Catalysed by dTDP-4-dehydrorhamnose reductase: ALGA_0228, ALGA_0244, ALGA_3053.

[UDP-GalNAcA biosynthesis, UDP-GlcNAc => UDP-GalNAcA (module M01036, complete in this genome)]
1) UDP-N-acetyl-alpha-D-glucosamine => UDP-N-acetyl-2-amino-2-deoxy-D-glucuronate. UDP-N-acetyl-alpha-D-glucosamine + 2 NAD+ + H2O <=> UDP-N-acetyl-2-amino-2-deoxy-D-glucuronate + 2 NADH + 2 H+ (R00421, EC 1.1.1.136). Catalysed by UDP-N-acetyl-D-glucosamine/UDP-N-acetyl-D-galactosamine dehydrogenase: ALGA_4351.
2) UDP-N-acetyl-2-amino-2-deoxy-D-glucuronate <=> UDP-N-acetyl-D-galactosaminuronic acid (R08706, EC 5.1.3.45). Catalysed by UDP-N-acetylglucosamine/UDP-N-acetyl-alpha-D-glucosaminouronate 4-epimerase: ALGA_4350.
3) From the substrate of step 1: UDP-N-acetyl-alpha-D-glucosamine <=> UDP-N-acetyl-D-galactosamine (R00418, EC 5.1.3.7). Catalysed by UDP-N-acetylglucosamine/UDP-N-acetyl-alpha-D-glucosaminouronate 4-epimerase: ALGA_4350.
4) UDP-N-acetyl-D-galactosamine => UDP-N-acetyl-D-galactosaminuronic acid. UDP-N-acetyl-D-galactosamine + 2 NAD+ + H2O <=> UDP-N-acetyl-D-galactosaminuronic acid + 2 NADH + 2 H+ (R06894, EC 1.1.1.-). Catalysed by UDP-N-acetyl-D-glucosamine/UDP-N-acetyl-D-galactosamine dehydrogenase: ALGA_4351.

[GDP-L-Col biosynthesis, GDP-Man => GDP-L-Col (module M01017, complete in this genome)]
1) GDP-mannose => GDP-4-dehydro-6-deoxy-D-mannose. GDP-mannose <=> GDP-4-dehydro-6-deoxy-D-mannose + H2O (R00888, EC 4.2.1.47). Catalysed by GDPmannose 4,6-dehydratase: ALGA_0235.
2) GDP-4-dehydro-6-deoxy-D-mannose => GDP-4-dehydro-3,6-dideoxy-alpha-D-mannose. GDP-4-dehydro-6-deoxy-D-mannose + L-Glutamate <=> GDP-4-dehydro-3,6-dideoxy-alpha-D-mannose + 2-Oxoglutarate + Ammonia (R11409, EC 4.2.1.168). Catalysed by GDP-4-dehydro-6-deoxy-alpha-D-mannose 3-dehydratase: ALGA_0233.
3) GDP-4-dehydro-3,6-dideoxy-alpha-D-mannose => GDP-beta-L-colitose. GDP-beta-L-colitose + NAD+ <=> GDP-4-dehydro-3,6-dideoxy-alpha-D-mannose + NADH + H+ (R10420, EC 1.1.1.356). Catalysed by GDP-L-colitose synthase: ALGA_0234. Alternatively: GDP-beta-L-colitose + NADP+ <=> GDP-4-dehydro-3,6-dideoxy-alpha-D-mannose + NADPH + H+ (R10421, EC 1.1.1.356). Catalysed by GDP-L-colitose synthase: ALGA_0234.

[GDP-Man biosynthesis, Fru-6P => GDP-Man (module M01000, complete in this genome)]
1) D-Fructose 6-phosphate <=> D-Mannose 6-phosphate. D-Mannose 6-phosphate <=> D-Fructose 6-phosphate (R00772, EC 5.3.1.8). Catalysed by mannose-6-phosphate isomerase: ALGA_1095.
2) D-Mannose 6-phosphate <=> D-Mannose 1-phosphate (R01818, EC 5.4.2.8). Catalysed by phosphomannomutase: ALGA_0465, ALGA_2099.
3) D-Mannose 1-phosphate => GDP-mannose. GTP + D-Mannose 1-phosphate <=> Diphosphate + GDP-mannose (R00885, EC 2.7.7.13). Catalysed by mannose-1-phosphate guanylyltransferase: ALGA_0225, ALGA_1928.

[UDP-Gal biosynthesis, Gal => UDP-Gal (module M00554, complete in this genome)]
1) alpha-D-Galactose => alpha-D-Galactose 1-phosphate. ATP + alpha-D-Galactose <=> ADP + alpha-D-Galactose 1-phosphate (R01092, EC 2.7.1.6). Catalysed by galactokinase: ALGA_1948.
2) alpha-D-Galactose 1-phosphate => UDP-alpha-D-galactose. UDP-glucose + alpha-D-Galactose 1-phosphate <=> D-Glucose 1-phosphate + UDP-alpha-D-galactose (R00955, EC 2.7.7.12). Catalysed by UDPglucose--hexose-1-phosphate uridylyltransferase: ALGA_1946.

[UDP-GlcA/GalA biosynthesis, UDP-Glc => UDP-GlcA => UDP-GalA (module M00999, complete in this genome)]
1) UDP-glucose => UDP-glucuronate. UDP-glucose + H2O + 2 NAD+ <=> UDP-glucuronate + 2 NADH + 2 H+ (R00286, EC 1.1.1.22). Catalysed by UDPglucose 6-dehydrogenase: ALGA_0248, ALGA_2115, ALGA_3057.
2) UDP-glucuronate <=> UDP-D-galacturonate (R01385, EC 5.1.3.6). Catalysed by UDP-glucuronate 4-epimerase: ALGA_1727.

[UDP-ManNAcA biosynthesis, UDP-GlcNAc => UDP-ManNAcA (module M01014, complete in this genome)]
1) UDP-N-acetyl-alpha-D-glucosamine <=> UDP-N-acetyl-D-mannosamine (R00420, EC 5.1.3.14). Catalysed by UDP-N-acetylglucosamine 2-epimerase (non-hydrolysing): ALGA_0511.
2) UDP-N-acetyl-D-mannosamine => UDP-N-acetyl-D-mannosaminouronate. UDP-N-acetyl-D-mannosamine + 2 NAD+ + H2O <=> UDP-N-acetyl-D-mannosaminouronate + 2 NADH + 2 H+ (R03317, EC 1.1.1.336). Catalysed by UDP-N-acetyl-D-mannosaminuronic acid dehydrogenase: ALGA_0512.

[ADP-LDmanHep biosynthesis, sedoheptulose-7P => ADP-LDmanHep (module M00064, partly present)]
1) Sedoheptulose 7-phosphate <=> D-glycero-beta-D-manno-Heptose 7-phosphate (R05645, EC 5.3.1.28). Catalysed by D-sedoheptulose 7-phosphate isomerase: ALGA_1383.
2) D-glycero-beta-D-manno-Heptose 7-phosphate => D-glycero-beta-D-manno-Heptose 1,7-bisphosphate. ATP + D-glycero-beta-D-manno-Heptose 7-phosphate <=> ADP + D-glycero-beta-D-manno-Heptose 1,7-bisphosphate (R05646, EC 2.7.1.167). Catalysed by D-glycero-beta-D-manno-heptose-7-phosphate kinase: ALGA_1273.
3) D-glycero-beta-D-manno-Heptose 1,7-bisphosphate => D-glycero-beta-D-manno-Heptose 1-phosphate. D-glycero-beta-D-manno-Heptose 1,7-bisphosphate + H2O <=> D-glycero-beta-D-manno-Heptose 1-phosphate + Orthophosphate (R05647, EC 3.1.3.82). Catalysed by D-glycero-D-manno-heptose 1,7-bisphosphate phosphatase: ALGA_1034.
4) D-glycero-beta-D-manno-Heptose 1-phosphate => ADP-D-glycero-beta-D-manno-heptose. ATP + D-glycero-beta-D-manno-Heptose 1-phosphate <=> Diphosphate + ADP-D-glycero-beta-D-manno-heptose (R05644, EC 2.7.7.70). Catalysed by D-glycero-beta-D-manno-heptose 1-phosphate adenylyltransferase: ALGA_1937.
5) ADP-D-glycero-beta-D-manno-heptose => ADP-L-glycero-beta-D-manno-heptose. Reaction R05176. No gene is listed for this step.

[UDP-MurNAc biosynthesis, Fru-6P => UDP-MurNAc (module M00995, partly present)]
1) D-Fructose 6-phosphate => D-Glucosamine 6-phosphate. L-Glutamine + D-Fructose 6-phosphate <=> L-Glutamate + D-Glucosamine 6-phosphate (R00768, EC 2.6.1.16). Catalysed by glutamine---fructose-6-phosphate transaminase (isomerizing): ALGA_1941.
2) D-Glucosamine 6-phosphate => alpha-D-Glucosamine 1-phosphate. Reaction R02060. No gene is listed for this step.
3) alpha-D-Glucosamine 1-phosphate => N-Acetyl-alpha-D-glucosamine 1-phosphate. Reaction R05332. No gene is listed for this step.
4) N-Acetyl-alpha-D-glucosamine 1-phosphate => UDP-N-acetyl-alpha-D-glucosamine. Reaction R00416. No gene is listed for this step.
5) UDP-N-acetyl-alpha-D-glucosamine => UDP-N-acetyl-3-(1-carboxyvinyl)-D-glucosamine. Phosphoenolpyruvate + UDP-N-acetyl-alpha-D-glucosamine <=> UDP-N-acetyl-3-(1-carboxyvinyl)-D-glucosamine + Orthophosphate (R00660, EC 2.5.1.7). Catalysed by UDP-N-acetylglucosamine 1-carboxyvinyltransferase: ALGA_1173.
6) UDP-N-acetyl-3-(1-carboxyvinyl)-D-glucosamine => UDP-N-acetylmuramate. UDP-N-acetylmuramate + NAD+ <=> UDP-N-acetyl-3-(1-carboxyvinyl)-D-glucosamine + NADH + H+ (R03191, EC 1.3.1.98). Catalysed by UDP-N-acetylmuramate dehydrogenase: ALGA_2983. Alternatively: UDP-N-acetylmuramate + NADP+ <=> UDP-N-acetyl-3-(1-carboxyvinyl)-D-glucosamine + NADPH + H+ (R03192, EC 1.3.1.98). Catalysed by UDP-N-acetylmuramate dehydrogenase: ALGA_2983.

[UDP-Glc biosynthesis, Glc => UDP-Glc (module M00549, partly present)]
1) alpha-D-Glucose => alpha-D-Glucose 6-phosphate. ATP + alpha-D-Glucose <=> ADP + alpha-D-Glucose 6-phosphate (R01786, EC 2.7.1.2). Catalysed by glucokinase: ALGA_0460, ALGA_0563, ALGA_1601, ALGA_1795, ALGA_2990, ALGA_4420.
2) alpha-D-Glucose 6-phosphate => D-Glucose 1-phosphate. D-Glucose 1-phosphate <=> alpha-D-Glucose 6-phosphate (R00959, EC 5.4.2.2). Catalysed by phosphoglucomutase: ALGA_3052.
3) D-Glucose 1-phosphate => UDP-glucose. Reaction R00289. No gene is listed for this step.

[GDP-DDmanHep biosynthesis, sedoheptulose-7P => GDP-DDmanHep (module M01028, partly present)]
1) Sedoheptulose 7-phosphate <=> D-glycero-alpha-D-manno-Heptose 7-phosphate (R09769, EC 5.3.1.28). Catalysed by D-sedoheptulose 7-phosphate isomerase: ALGA_1383.
2) D-glycero-alpha-D-manno-Heptose 7-phosphate => D-glycero-alpha-D-manno-Heptose 1,7-bisphosphate. Reaction R09770. No gene is listed for this step.
3) D-glycero-alpha-D-manno-Heptose 1,7-bisphosphate => D-glycero-alpha-D-manno-Heptose 1-phosphate. D-glycero-alpha-D-manno-Heptose 1,7-bisphosphate + H2O <=> D-glycero-alpha-D-manno-Heptose 1-phosphate + Orthophosphate (R09771, EC 3.1.3.83). Catalysed by D-glycero-D-manno-heptose 1,7-bisphosphate phosphatase: ALGA_1034.
4) D-glycero-alpha-D-manno-Heptose 1-phosphate => GDP-D-glycero-alpha-D-manno-heptose. Reaction R09772. No gene is listed for this step.

[UDP-MurNAc biosynthesis, anhMurNAc => UDP-MurNAc (module M00996, partly present)]
1) 1,6-Anhydro-N-acetyl-beta-muramate => N-Acetylmuramic acid 6-phosphate. Reaction R12755. No gene is listed for this step.
2) N-Acetylmuramic acid 6-phosphate => N-Acetylmuramate. Reaction R11785. No gene is listed for this step.
3) N-Acetylmuramate => N-Acetylmuramic acid alpha-1-phosphate. N-Acetylmuramate + ATP <=> N-Acetylmuramic acid alpha-1-phosphate + ADP (R11024, EC 2.7.1.221). Catalysed by N-acetylmuramate 1-kinase: ALGA_0544.
4) N-Acetylmuramic acid alpha-1-phosphate => UDP-N-acetylmuramate. N-Acetylmuramic acid alpha-1-phosphate + UTP <=> UDP-N-acetylmuramate + Diphosphate (R11025, EC 2.7.7.99). Catalysed by N-acetyl-alpha-D-muramate 1-phosphate uridylyltransferase: ALGA_0543.

[Further reactions]
* UDP-glucuronate => UDP-D-xylose. UDP-glucuronate <=> UDP-D-xylose + CO2 (R01384, EC 4.1.1.35). Catalysed by UDP-glucuronate decarboxylase: ALGA_2116, ALGA_3056.
* GDP-4-dehydro-6-deoxy-D-mannose => GDP-L-fucose. GDP-L-fucose + NADP+ <=> GDP-4-dehydro-6-deoxy-D-mannose + NADPH + H+ (R05692, EC 1.1.1.271). Catalysed by GDP-L-fucose synthase: ALGA_0234.
* UDP-glucose <=> UDP-alpha-D-galactose (R00291, EC 5.1.3.2). Catalysed by UDP-glucose 4-epimerase: ALGA_0440, ALGA_0561, ALGA_1254, ALGA_1947.
* alpha-D-Glucose 6-phosphate <=> D-Fructose 6-phosphate (R13199, EC 5.3.1.9). Catalysed by glucose-6-phosphate isomerase: ALGA_1304.
* N-Acetyl-D-glucosamine => N-Acetyl-alpha-D-glucosamine 1-phosphate. N-Acetyl-D-glucosamine + ATP <=> N-Acetyl-alpha-D-glucosamine 1-phosphate + ADP (R08968, EC 2.7.1.162, 2.7.1.-). Catalysed by N-acetylmuramate 1-kinase: ALGA_0544.
* D-Fructose => D-Fructose 6-phosphate. ATP + D-Fructose <=> ADP + D-Fructose 6-phosphate (R00760, EC 2.7.1.4). Catalysed by fructokinase: ALGA_3187, ALGA_3509.

[Modules complete in this genome]
* CMP-KDO biosynthesis, ribulose-5P => CMP-KDO (M00063)
* UDP-Gal biosynthesis, Gal => UDP-Gal (M00554)
* dTDP-L-Rha biosynthesis, Glc-1P => dTDP-L-Rha (M00793)
* GDP-L-Fuc biosynthesis, GDP-Man => GDP-L-Fuc (M01016)
* UDP-GalNAcA biosynthesis, UDP-GlcNAc => UDP-GalNAcA (M01036)
* UDP-GlcA/GalA biosynthesis, UDP-Glc => UDP-GlcA => UDP-GalA (M00999)
* GDP-L-Col biosynthesis, GDP-Man => GDP-L-Col (M01017)
* UDP-ManNAcA biosynthesis, UDP-GlcNAc => UDP-ManNAcA (M01014)
* GDP-Man biosynthesis, Fru-6P => GDP-Man (M01000)
